Glycine, serine, alanine, and threonine metabolism in Veillonella atypica ACS 049 V Sch6
Subsystem of AGORA2 Veillonella atypica ACS 049 V Sch6, a genome-scale metabolic model of Veillonella atypica ACS 049 V Sch6, version 2.01. It holds 11 reactions and 11 genes.

1. aspartate kinase, irreversible
   L-aspartate + ATP -> 4-Phospho-L-aspartate + ADP  (cytosol)
   Genes: 866776.4.444.peg

2. aspartate-semialdehyde dehydrogenase, EC 1.2.1.11
   L-Aspartate 4-semialdehyde + NADP+ + phosphate <-> 4-Phospho-L-aspartate + H+ + NADPH  (cytosol)
   Genes: 866776.4.1630_2.peg
   MetaNetX MNXR832

3. choline dehydrogenase, EC 1.1.1.-, 1.1.1.1
   Choline + NAD+ -> betaine aldehyde + H+ + NADH  (cytosol)
   Genes: g.3463.peg.105
   Rhea 33054; KEGG R08557; MetaNetX MNXR96697

4. glycine cleavage complex, EC 2.1.2.10
   S-Aminomethyldihydrolipoylprotein + 5,6,7,8-Tetrahydrofolate -> Dihydrolipolprotein + 5,10-Methylenetetrahydrofolate + Ammonium  (cytosol)
   Genes: g.3463.peg.341
   MetaNetX MNXR82977

5. glycine-cleavage complex, EC 1.8.1.4
   Dihydrolipolprotein + NAD+ -> H+ + Lipoylprotein + NADH  (cytosol)
   Genes: g.3463.peg.1551
   MetaNetX MNXR2572

6. Glycine Hydroxymethyltransferase, Reversible, EC 2.1.2.1
   L-serine + 5,6,7,8-Tetrahydrofolate <-> Glycine + H2O + 5,10-Methylenetetrahydrofolate  (cytosol)
   Genes: 866776.4.409.peg
   Rhea 15484; KEGG R00945; MetaNetX MNXR100142

7. homoserine dehydrogenase (NADH), EC 1.1.1.3
   L-homoserine + NAD+ <-> L-Aspartate 4-semialdehyde + H+ + NADH  (cytosol)
   Genes: 866776.4.1661.peg
   MetaNetX MNXR3044

8. homoserine dehydrogenase (NADPH), EC 1.1.1.3
   L-homoserine + NADP+ <-> L-Aspartate 4-semialdehyde + H+ + NADPH  (cytosol)
   Genes: 866776.4.1661.peg
   MetaNetX MNXR3045

9. homoserine kinase, EC 2.7.1.39
   ATP + L-homoserine -> ADP + H+ + O-phosphonato-L-homoserine(2-)  (cytosol)
   Genes: 866776.4.1660_6.peg
   Rhea 13988; KEGG R01771; MetaNetX MNXR100737

10. Threonine Synthase, EC 4.2.3.1
   H2O + O-phosphonato-L-homoserine(2-) -> phosphate + L-threonine  (cytosol)
   Genes: 866776.4.1002.peg
   KEGG R01466; MetaNetX MNXR104846

11. 3-Phospho-D-glycerateNAD+ 2-oxidoreductase, EC 1.1.1.95
   3-Phospho-D-glycerate + NAD+ <-> 3-phosphonatooxypyruvate(3-) + H+ + NADH  (cytosol)
   Genes: 866776.4.1006.peg or 866776.4.686.peg
   MetaNetX MNXR4184